One subsystem of 147645.106 (emmamglass/ProbioticsAndWomensHealth), a genome-scale metabolic model of Paracoccus yeei: 8 reactions and 16 genes.
The model file names no subsystems; reactions are grouped by the subsystem or pathway that their identifiers have in BiGG, VMH, KEGG or MetaCyc, so a group may be only a fragment of its pathway.
Gene identifiers with a prefix, such as pmut:DPM13_02815, appear to be sequence matches in KEGG and can belong to other species.

reaction | equation | compartment | EC | gene rule | PMID
3-Hydroxypropionyl-CoA hydro-lyase | 3-Hydroxypropanoyl-CoA <=> Acrylyl-CoA + H2O | cytosol | 4.2.1.116, 4.2.1.17 | pmut:DPM13_02815 or dex:HWD60_13890 or pye:A6J80_04545 | -
Propanoyl-Coa:(Acceptor) 2,3-Oxidoreductase | Acrylyl-CoA + FADH2 => FAD + Propionyl-CoA | cytosol | 1.3.99.3 | bme:BMEII0495 or blag:BLTE_00330 or pye:A6J80_08155 or boz:DBV39_08730 | -
Malonyl-CoA Decarboxylase | H+ + Malonyl-CoA => CO2 + Acetyl-CoA | cytosol | 4.1.1.9 | sme:SMa0151 or pye:A6J80_15845 | -
3-Oxopropanoate:NAD+ oxidoreductase (decarboxylating, | NAD + CoA + 3-Oxopropanoate <=> NADH + CO2 + Acetyl-CoA | cytosol | 1.2.1.18, 1.2.1.27 | pye:A6J80_04535 | -
3-Oxopropanoate:NADP+ oxidoreductase (decarboxylating, | NADP + CoA + 3-Oxopropanoate <=> NADPH + CO2 + Acetyl-CoA | cytosol | 1.2.1.18 | pye:A6J80_04535 | -
3-aminopropanal:NAD+ oxidoreductase | 3-Aminopropanal + H2O + NAD <=> NADH + 2 H+ + beta-Alanine | cytosol | 1.2.1.-, 1.2.1.19, 1.2.1.3 | ctt:CtCNB1_3907 or pye:A6J80_10045 or pye:A6J80_12780 or bme:BMEII0141 | -
3-Aminopropanoate:2-oxoglutarate aminotransferase | 2-Oxoglutarate + beta-Alanine <=> L-Glutamate + 3-Oxopropanoate | cytosol | 2.6.1.19, 2.6.1.55 | pmut:DPM13_10435 | -
Pantoate:Beta-Alanine Ligase (Amp-Forming) | Pantoate + ATP + beta-Alanine => PPi + AMP + 2 H+ + PAN | cytosol | 6.3.2.1 | pye:A6J80_00565 | -

Subsystem: beta-Alanine metabolism